Fatty acid synthesis in Eubacterium brachy ATCC 33089
Subsystem of AGORA 1.03 Eubacterium brachy ATCC 33089, a genome-scale metabolic model of Eubacterium brachy ATCC 33089. It holds 128 reactions and 10 genes.

1. 3-hydroxyacyl-[acyl-carrier-protein] dehydratase (n-C12:1), EC 4.2.1.61
   (R)-3-hydroxy-cis-dodec-5-enoyl-[acyl-carrier protein] -> H2O + trans-3-cis-5-dodecenoyl-[acyl-carrier protein]  (cytosol)

2. enoyl-[acyl-carrier-protein] reductase (NADH) (n-C12:1), EC 1.3.1.9
   H+ + NADH + trans-3-cis-5-dodecenoyl-[acyl-carrier protein] -> cis-dodec-5-enoyl-[acyl-carrier protein] (n-C12:1) + NAD+  (cytosol)

3. 3-oxoacyl-[acyl-carrier-protein] synthase (n-C14:1), EC 2.3.1.41
   cis-dodec-5-enoyl-[acyl-carrier protein] (n-C12:1) + H+ + Malonyl-[acyl-carrier protein] -> 3-oxo-cis-myristol-7-eoyl-[acyl-carrier protein] + acyl carrier protein + CO2  (cytosol)

4. acyl-[acyl-carrier-protein] synthetase  (n-C18:0), EC 6.2.1.20
   acyl carrier protein + ATP + octadecanoate (n-C18:0) -> AMP + Octadecanoyl-ACP (n-C18:0ACP) + Diphosphate  (cytosol)

5. acyl-[acyl-carrier-protein] synthetase  (n-C12:0), EC 6.2.1.
   acyl carrier protein + ATP + laurate -> AMP + Dodecanoyl-ACP (n-C12:0ACP) + Diphosphate  (cytosol)

6. 3-oxoacyl-[acyl-carrier-protein] synthase (n-C14:0), EC 2.3.1.86
   Dodecanoyl-ACP (n-C12:0ACP) + H+ + Malonyl-[acyl-carrier protein] -> 3-Oxotetradecanoyl-[acyl-carrier protein] + acyl carrier protein + CO2  (cytosol)
   Genes: g.209880.CDS.1046 and g.209880.CDS.1001

7. 3-oxoacyl-[acyl-carrier-protein] reductase (n-C14:0), EC 1.1.1.100, 2.3.1.-, 2.3.1.85
   3-Oxotetradecanoyl-[acyl-carrier protein] + H+ + NADPH <-> (R)-3-Hydroxytetradecanoyl-[acyl-carrier protein] + NADP+  (cytosol)
   Genes: g.209880.CDS.676 or g.209880.CDS.1156

8. 3-hydroxyacyl-[acyl-carrier-protein] dehydratase (n-C14:0), EC 2.3.1.-, 2.3.1.85, 2.3.1.86
   (R)-3-Hydroxytetradecanoyl-[acyl-carrier protein] -> H2O + trans-Tetradec-2-enoyl-[acyl-carrier protein]  (cytosol)
   Genes: g.209880.CDS.978

9. enoyl-[acyl-carrier-protein] reductase (NADH) (n-C14:0), EC 2.3.1.-
   H+ + NADH + trans-Tetradec-2-enoyl-[acyl-carrier protein] -> Myristoyl-ACP (n-C14:0ACP) + NAD+  (cytosol)

10. 3-oxoacyl-[acyl-carrier-protein] synthase (n-C16:0), EC 2.3.1.86
   H+ + Malonyl-[acyl-carrier protein] + Myristoyl-ACP (n-C14:0ACP) -> 3-Oxohexadecanoyl-[acyl-carrier protein] + acyl carrier protein + CO2  (cytosol)
   Genes: g.209880.CDS.1001 and g.209880.CDS.1046

11. 3-oxoacyl-[acyl-carrier-protein] reductase (n-C16:0), EC 1.1.1.100, 2.3.1.-, 2.3.1.85
   3-Oxohexadecanoyl-[acyl-carrier protein] + H+ + NADPH <-> R-3-hydroxypalmitoyl-[acyl-carrier protein] + NADP+  (cytosol)
   Genes: g.209880.CDS.676 or g.209880.CDS.1156

12. 3-hydroxyacyl-[acyl-carrier-protein] dehydratase (n-C16:0), EC 2.3.1.-, 2.3.1.85, 2.3.1.86
   R-3-hydroxypalmitoyl-[acyl-carrier protein] -> H2O + trans-Hexadec-2-enoyl-[acyl-carrier protein]  (cytosol)
   Genes: g.209880.CDS.978

13. enoyl-[acyl-carrier-protein] reductase (NADH) (n-C16:0), EC 1.3.1.9
   H+ + NADH + trans-Hexadec-2-enoyl-[acyl-carrier protein] -> NAD+ + Palmitoyl-ACP (n-C16:0ACP)  (cytosol)

14. 3-oxoacyl-[acyl-carrier-protein] synthase (n-C18:0), EC 2.3.1.41
   H+ + Malonyl-[acyl-carrier protein] + Palmitoyl-ACP (n-C16:0ACP) -> 3-Oxooctadecanoyl-[acyl-carrier protein] + acyl carrier protein + CO2  (cytosol)
   Genes: g.209880.CDS.1046 and g.209880.CDS.1001

15. 3-oxoacyl-[acyl-carrier-protein] reductase (n-C18:0), EC 1.1.1.100
   3-Oxooctadecanoyl-[acyl-carrier protein] + H+ + NADPH <-> (R)-3-Hydroxyoctadecanoyl-[acyl-carrier protein] + NADP+  (cytosol)
   Genes: g.209880.CDS.1156 or g.209880.CDS.676

16. 3-hydroxyacyl-[acyl-carrier-protein] dehydratase (n-C18:0), EC 2.3.1.-, 4.2.1.-, 4.2.1.61
   (R)-3-Hydroxyoctadecanoyl-[acyl-carrier protein] -> H2O + trans-octadec-2-enoyl-[acyl-carrier protein]  (cytosol)
   Genes: g.209880.CDS.978

17. enoyl-[acyl-carrier-protein] reductase (NADH) (n-C18:0), EC 1.3.1.9
   H+ + NADH + trans-octadec-2-enoyl-[acyl-carrier protein] -> NAD+ + Octadecanoyl-ACP (n-C18:0ACP)  (cytosol)

18. 3-hydroxy-palmetoyl-ACP synthesis
   2 H+ + Malonyl-[acyl-carrier protein] + Myristoyl-ACP (n-C14:0ACP) + NADPH -> R-3-hydroxypalmitoyl-[acyl-carrier protein] + acyl carrier protein + CO2 + NADP+  (cytosol)

19. 3-hydroxy-myristoyl-ACP synthesis
   Dodecanoyl-ACP (n-C12:0ACP) + 2 H+ + Malonyl-[acyl-carrier protein] + NADPH -> (R)-3-Hydroxytetradecanoyl-[acyl-carrier protein] + acyl carrier protein + CO2 + NADP+  (cytosol)

20. 3-hydroxyacyl-[acyl-carrier-protein] dehydratase (n-C14:1), EC 4.2.1.61
   (R)-3-hydroxy-cis-myristol-7-eoyl-[acyl-carrier protein] -> H2O + trans-3-cis-7-myristoleoyl-[acyl-carrier protein]  (cytosol)

21. enoyl-[acyl-carrier-protein] reductase (NADH) (n-C14:1), EC 1.3.1.9
   H+ + NADH + trans-3-cis-7-myristoleoyl-[acyl-carrier protein] -> NAD+ + cis-tetradec-7-enoyl-[acyl-carrier protein] (n-C14:1)  (cytosol)

22. 3-oxoacyl-[acyl-carrier-protein] synthase (n-C16:1), EC 2.3.1.41
   H+ + Malonyl-[acyl-carrier protein] + cis-tetradec-7-enoyl-[acyl-carrier protein] (n-C14:1) -> 3-oxo-cis-palm-9-eoyl-[acyl-carrier protein] + acyl carrier protein + CO2  (cytosol)

23. 3-hydroxyacyl-[acyl-carrier-protein] dehydratase (n-C16:1), EC 4.2.1.61
   (R)-3-hydroxy-cis-palm-9-eoyl-[acyl-carrier protein] -> H2O + trans-3-cis-9-palmitoleoyl-[acyl-carrier protein]  (cytosol)

24. enoyl-[acyl-carrier-protein] reductase (NADH) (n-C16:1), EC 1.3.1.9
   H+ + NADH + trans-3-cis-9-palmitoleoyl-[acyl-carrier protein] -> cis-hexadec-9-enoyl-[acyl-carrier protein] (n-C16:1) + NAD+  (cytosol)

25. 3-oxoacyl-[acyl-carrier-protein] synthase (n-C18:1), EC 2.3.1.179
   H+ + cis-hexadec-9-enoyl-[acyl-carrier protein] (n-C16:1) + Malonyl-[acyl-carrier protein] -> 3-oxo-cis-vacc-11-enoyl-[acyl-carrier protein] + acyl carrier protein + CO2  (cytosol)

26. 3-hydroxyacyl-[acyl-carrier-protein] dehydratase (n-C18:1), EC 4.2.1.61
   (R)-3-hydroxy-cis-vacc-11-enoyl-[acyl-carrier protein] -> H2O + trans-3-cis-11-vacceoyl-[acyl-carrier protein]  (cytosol)

27. enoyl-[acyl-carrier-protein] reductase (NADH) (n-C18:1), EC 1.3.1.9
   H+ + NADH + trans-3-cis-11-vacceoyl-[acyl-carrier protein] -> NAD+ + cis-octadec-11-enoyl-[acyl-carrier protein] (n-C18:1)  (cytosol)

28. 10-methyl-undecanoyl-ACPmalonyl-[acyl-carrier-protein] C-acyltransferase (decarboxylating)
   10-methyl-undecanoyl-ACP + H+ + Malonyl-[acyl-carrier protein] -> 12-methyl-3-oxo-tridecanoyl-ACP + acyl carrier protein + CO2  (cytosol)
   Genes: g.209880.CDS.1046 and g.209880.CDS.1001

29. 12-methyl-3-oxo-tridecanoyl-ACPNADP+ oxidoreductase
   12-methyl-3-oxo-tridecanoyl-ACP + H+ + NADPH <-> 12-methyl-3-hydroxy-tridecanoyl-ACP + NADP+  (cytosol)
   Genes: g.209880.CDS.1156 or g.209880.CDS.676

30. 12-methyl-3-hydroxy-tridecanoyl-ACP hydro-lyase
   12-methyl-3-hydroxy-tridecanoyl-ACP -> 12-methyl-trans-tridec-2-enoyl-ACP + H2O  (cytosol)
   Genes: g.209880.CDS.978

31. 3-oxoacyl-[acyl-carrier-protein] synthase (n-C12:1), EC 2.3.1.41
   cis-dec-3-enoyl-[acyl-carrier protein] (n-C10:1) + H+ + Malonyl-[acyl-carrier protein] -> 3-oxo-cis-dodec-5-enoyl-[acyl-carrier protein] + acyl carrier protein + CO2  (cytosol)

32. 12-methyl-tridecanoyl-ACPmalonyl-[acyl-carrier-protein] C-acyltransferase (decarboxylating)
   12-methyl-tridecanoyl-ACP + H+ + Malonyl-[acyl-carrier protein] -> 14-methyl-3-oxo-pentadecanoyl-ACP + acyl carrier protein + CO2  (cytosol)
   Genes: g.209880.CDS.1001 and g.209880.CDS.1046

33. 14-methyl-3-oxo-pentadecanoyl-ACPNADP+ oxidoreductase
   14-methyl-3-oxo-pentadecanoyl-ACP + H+ + NADPH <-> 14-methyl-3-hydroxy-pentadecanoyl-ACP + NADP+  (cytosol)
   Genes: g.209880.CDS.676 or g.209880.CDS.1156

34. 14-methyl-3-hydroxy-pentadecanoyl-ACP hydro-lyase
   14-methyl-3-hydroxy-pentadecanoyl-ACP -> 14-methyl-trans-pentadec-2-enoyl-ACP + H2O  (cytosol)
   Genes: g.209880.CDS.978

35. 2-methylpropionyl-ACPmalonyl-[acyl-carrier-protein] C-acyltransferase (decarboxylating)
   2-methylpropionyl-ACP,isobutyryl-ACP + H+ + Malonyl-[acyl-carrier protein] -> 4-methyl-3-oxo-pentanoyl-ACP + acyl carrier protein + CO2  (cytosol)
   Genes: g.209880.CDS.1001 and g.209880.CDS.1046

36. 4-methyl-3-oxo-pentanoyl-ACPNADP+ oxidoreductase
   4-methyl-3-oxo-pentanoyl-ACP + H+ + NADPH <-> 4-methyl-3-hydroxy-pentanoyl-ACP + NADP+  (cytosol)
   Genes: g.209880.CDS.676 or g.209880.CDS.1156

37. 4-methyl-3-hydroxy-pentanoyl-ACP hydro-lyase
   4-methyl-3-hydroxy-pentanoyl-ACP -> 4-methyl-trans-pent-2-enoyl-ACP + H2O  (cytosol)
   Genes: g.209880.CDS.978

38. 3-methylbutanoyl-ACPmalonyl-[acyl-carrier-protein] C-acyltransferase (decarboxylating)
   3-methylbutanoyl-ACP,isovaleryl-ACP + H+ + Malonyl-[acyl-carrier protein] -> 5-methyl-3-oxo-hexanoyl-ACP + acyl carrier protein + CO2  (cytosol)
   Genes: g.209880.CDS.1001 and g.209880.CDS.1046

39. 5-methyl-3-oxo-hexanoyl-ACPNADP+ oxidoreductase
   5-methyl-3-oxo-hexanoyl-ACP + H+ + NADPH <-> 5-methyl-3-hydroxy-hexanoyl-ACP + NADP+  (cytosol)
   Genes: g.209880.CDS.676 or g.209880.CDS.1156

40. 5-methyl-3-hydroxy-hexanoyl-ACP hydro-lyase
   5-methyl-3-hydroxy-hexanoyl-ACP -> 5-methyl-trans-hex-2-enoyl-ACP + H2O  (cytosol)
   Genes: g.209880.CDS.978

41. 5mthex2eACP[c][e]:nad[c]P+ oxidoreductase (A-specific)
   5-methyl-trans-hex-2-enoyl-ACP + H+ + NADPH -> 5-methyl-hexanoyl-ACP + NADP+  (cytosol)
   Genes: unknown gene

42. 5-methyl-hexanoyl-ACPmalonyl-[acyl-carrier-protein] C-acyltransferase (decarboxylating)
   5-methyl-hexanoyl-ACP + H+ + Malonyl-[acyl-carrier protein] -> 7-methyl-3-oxo-octanoyl-ACP + acyl carrier protein + CO2  (cytosol)
   Genes: g.209880.CDS.1046 and g.209880.CDS.1001

43. 7-methyl-3-oxo-octanoyl-ACPNADP+ oxidoreductase
   7-methyl-3-oxo-octanoyl-ACP + H+ + NADPH <-> 7-methyl-3-hydroxy-octanoyl-ACP + NADP+  (cytosol)
   Genes: g.209880.CDS.676 or g.209880.CDS.1156

44. 7-methyl-3-hydroxy-octanoyl-ACP hydro-lyase
   7-methyl-3-hydroxy-octanoyl-ACP -> 7-methyl-trans-oct-2-enoyl-ACP + H2O  (cytosol)
   Genes: g.209880.CDS.978

45. 7mtoct2eACP[c][e]:nad[c]P+ oxidoreductase (A-specific)
   7-methyl-trans-oct-2-enoyl-ACP + H+ + NADPH -> 7-methyl-octanoyl-ACP + NADP+  (cytosol)
   Genes: unknown gene

46. 7-methyl-octanoyl-ACPmalonyl-[acyl-carrier-protein] C-acyltransferase (decarboxylating)
   7-methyl-octanoyl-ACP + H+ + Malonyl-[acyl-carrier protein] -> 9-methyl-3-oxo-decanoyl-ACP + acyl carrier protein + CO2  (cytosol)
   Genes: g.209880.CDS.1001 and g.209880.CDS.1046

47. 9-methyl-3-oxo-decanoyl-ACPNADP+ oxidoreductase
   9-methyl-3-oxo-decanoyl-ACP + H+ + NADPH <-> 9-methyl-3-hydroxy-decanoyl-ACP + NADP+  (cytosol)
   Genes: g.209880.CDS.676 or g.209880.CDS.1156

48. 9-methyl-3-hydroxy-decanoyl-ACP hydro-lyase
   9-methyl-3-hydroxy-decanoyl-ACP -> 9-methyl-trans-dec-2-enoyl-ACP + H2O  (cytosol)
   Genes: g.209880.CDS.978

49. 9-methyl-trans-dec-2-enoyl-ACPNAD+ oxidoreductase (A-specific)
   9-methyl-trans-dec-2-enoyl-ACP + H+ + NADH -> 9-methyl-decanoyl-ACP + NAD+  (cytosol)
   Genes: unknown gene

50. 9-methyl-decanoyl-ACPmalonyl-[acyl-carrier-protein] C-acyltransferase (decarboxylating)
   9-methyl-decanoyl-ACP + H+ + Malonyl-[acyl-carrier protein] -> 11-methyl-3-oxo-dodecanoyl-ACP + acyl carrier protein + CO2  (cytosol)
   Genes: g.209880.CDS.1046 and g.209880.CDS.1001

51. 11-methyl-3-oxo-dodecanoyl-ACPNADP+ oxidoreductase
   11-methyl-3-oxo-dodecanoyl-ACP + H+ + NADPH <-> 11-methyl-3-hydroxy-dodecanoyl-ACP + NADP+  (cytosol)
   Genes: g.209880.CDS.1156 or g.209880.CDS.676

52. 11-methyl-3-hydroxy-dodecanoyl-ACP hydro-lyase
   11-methyl-3-hydroxy-dodecanoyl-ACP -> 11-methyl-trans-dodec-2-enoyl-ACP + H2O  (cytosol)
   Genes: g.209880.CDS.978

53. 11-methyl-trans-dodec-2-enoyl-ACPNAD+ oxidoreductase (A-specific)
   11-methyl-trans-dodec-2-enoyl-ACP + H+ + NADH -> 11-methyl-dodecanoyl-ACP + NAD+  (cytosol)
   Genes: unknown gene

54. 11-methyl-dodecanoyl-ACPmalonyl-[acyl-carrier-protein] C-acyltransferase (decarboxylating)
   11-methyl-dodecanoyl-ACP + H+ + Malonyl-[acyl-carrier protein] -> 13-methyl-3-oxo-tetra-decanoyl-ACP + acyl carrier protein + CO2  (cytosol)
   Genes: g.209880.CDS.1046 and g.209880.CDS.1001

55. 13-methyl-3-oxo-tetra-decanoyl-ACPNADP+ oxidoreductase
   13-methyl-3-oxo-tetra-decanoyl-ACP + H+ + NADPH <-> 13-methyl-3-hydroxy-tetra-decanoyl-ACP + NADP+  (cytosol)
   Genes: g.209880.CDS.1156 or g.209880.CDS.676

56. 13-methyl-3-hydroxy-tetra-decanoyl-ACP hydro-lyase
   13-methyl-3-hydroxy-tetra-decanoyl-ACP -> 13-methyl-trans-tetra-dec-2-enoyl-ACP + H2O  (cytosol)
   Genes: g.209880.CDS.978

57. 13-methyl-trans-tetra-dec-2-enoyl-ACPNAD+ oxidoreductase (A-specific)
   13-methyl-trans-tetra-dec-2-enoyl-ACP + H+ + NADH -> 13-methyl-tetra-decanoyl-ACP + NAD+  (cytosol)
   Genes: unknown gene

58. 13-methyl-tetra-decanoyl-ACPmalonyl-[acyl-carrier-protein] C-acyltransferase (decarboxylating)
   13-methyl-tetra-decanoyl-ACP + H+ + Malonyl-[acyl-carrier protein] -> 15-methyl-3-oxo-hexa-decanoyl-ACP + acyl carrier protein + CO2  (cytosol)
   Genes: g.209880.CDS.1046 and g.209880.CDS.1001

59. 15-methyl-3-oxo-hexa-decanoyl-ACPNADP+ oxidoreductase
   15-methyl-3-oxo-hexa-decanoyl-ACP + H+ + NADPH <-> 15-methyl-3-hydroxy-hexa-decanoyl-ACP + NADP+  (cytosol)
   Genes: g.209880.CDS.1156 or g.209880.CDS.676

60. 15-methyl-3-hydroxy-hexa-decanoyl-ACP hydro-lyase
   15-methyl-3-hydroxy-hexa-decanoyl-ACP -> 15-methyl-trans-hexa-dec-2-enoyl-ACP + H2O  (cytosol)
   Genes: g.209880.CDS.978

61. 15mtpalm2eACP[c][e]:nad[c]P+ oxidoreductase (A-specific)
   15-methyl-trans-hexa-dec-2-enoyl-ACP + H+ + NADPH -> 15-methyl-hexa-decanoyl-ACP + NADP+  (cytosol)
   Genes: unknown gene

62. 4-methyl-3-oxo-hexanoyl-ACPmalonyl-[acyl-carrier-protein] C-acyltransferase (decarboxylating)
   2-methylbutanoyl-ACP,2-methylbutyryl-ACP + H+ + Malonyl-[acyl-carrier protein] -> 4-methyl-3-oxo-hexanoyl-ACP + acyl carrier protein + CO2  (cytosol)
   Genes: g.209880.CDS.1001 and g.209880.CDS.1046

63. 4-methyl-3-oxo-hexanoyl-ACPNADP+ oxidoreductase
   4-methyl-3-oxo-hexanoyl-ACP + H+ + NADPH <-> 4-methyl-3-hydroxy-hexanoyl-ACP + NADP+  (cytosol)
   Genes: g.209880.CDS.1156 or g.209880.CDS.676

64. 4-methyl-3-hydroxy-hexanoyl-ACP hydro-lyase
   4-methyl-3-hydroxy-hexanoyl-ACP -> 4-methyl-trans-hex-2-enoyl-ACP + H2O  (cytosol)
   Genes: g.209880.CDS.978

65. 4mthex2eACP[c][e]:nad[c]P+ oxidoreductase (A-specific)
   4-methyl-trans-hex-2-enoyl-ACP + H+ + NADPH -> 4-methyl-hexanoyl-ACP + NADP+  (cytosol)
   Genes: unknown gene

66. 4-methyl-hexanoyl-ACPmalonyl-[acyl-carrier-protein] C-acyltransferase (decarboxylating)
   4-methyl-hexanoyl-ACP + H+ + Malonyl-[acyl-carrier protein] -> 6-methyl-3-oxo-octanoyl-ACP + acyl carrier protein + CO2  (cytosol)
   Genes: g.209880.CDS.1046 and g.209880.CDS.1001

67. 6-methyl-3-oxo-octanoyl-ACPNADP+ oxidoreductase
   6-methyl-3-oxo-octanoyl-ACP + H+ + NADPH <-> 6-methyl-3-hydroxy-octanoyl-ACP + NADP+  (cytosol)
   Genes: g.209880.CDS.1156 or g.209880.CDS.676

68. 6-methyl-3-hydroxy-octanoyl-ACP hydro-lyase
   6-methyl-3-hydroxy-octanoyl-ACP -> 6-methyl-trans-oct-2-enoyl-ACP + H2O  (cytosol)
   Genes: g.209880.CDS.978

69. 6-methyl-trans-oct-2-enoyl-ACPNAD+ oxidoreductase (A-specific)
   6-methyl-trans-oct-2-enoyl-ACP + H+ + NADH -> 6-methyl-octanoyl-ACP + NAD+  (cytosol)
   Genes: unknown gene

70. 6-methyl-octanoyl-ACPmalonyl-[acyl-carrier-protein] C-acyltransferase (decarboxylating)
   6-methyl-octanoyl-ACP + H+ + Malonyl-[acyl-carrier protein] -> 8-methyl-3-oxo-decanoyl-ACP + acyl carrier protein + CO2  (cytosol)
   Genes: g.209880.CDS.1001 and g.209880.CDS.1046

71. 8-methyl-3-oxo-decanoyl-ACPNADP+ oxidoreductase
   8-methyl-3-oxo-decanoyl-ACP + H+ + NADPH <-> 8-methyl-3-hydroxy-decanoyl-ACP + NADP+  (cytosol)
   Genes: g.209880.CDS.676 or g.209880.CDS.1156

72. 8-methyl-3-hydroxy-decanoyl-ACP hydro-lyase
   8-methyl-3-hydroxy-decanoyl-ACP -> 8-methyl-trans-dec-2-enoyl-ACP + H2O  (cytosol)
   Genes: g.209880.CDS.978

73. 8-methyl-trans-dec-2-enoyl-ACPNAD+ oxidoreductase (A-specific)
   8-methyl-trans-dec-2-enoyl-ACP + H+ + NADH -> 8-methyl-decanoyl-ACP + NAD+  (cytosol)
   Genes: unknown gene

74. 8-methyl-decanoyl-ACPmalonyl-[acyl-carrier-protein] C-acyltransferase (decarboxylating)
   8-methyl-decanoyl-ACP + H+ + Malonyl-[acyl-carrier protein] -> 10-methyl-3-oxo-dodecanoyl-ACP + acyl carrier protein + CO2  (cytosol)
   Genes: g.209880.CDS.1001 and g.209880.CDS.1046

75. 10-methyl-3-oxo-dodecanoyl-ACPNADP+ oxidoreductase
   10-methyl-3-oxo-dodecanoyl-ACP + H+ + NADPH <-> 10-methyl-3-hydroxy-dodecanoyl-ACP + NADP+  (cytosol)
   Genes: g.209880.CDS.1156 or g.209880.CDS.676

76. 10-methyl-3-hydroxy-dodecanoyl-ACP hydro-lyase
   10-methyl-3-hydroxy-dodecanoyl-ACP -> 10-methyl-trans-dodec-2-enoyl-ACP + H2O  (cytosol)
   Genes: g.209880.CDS.978

77. 10mtddec2eACP[c][e]:nad[c]P+ oxidoreductase (A-specific)
   10-methyl-trans-dodec-2-enoyl-ACP + H+ + NADPH -> 10-methyl-dodecanoyl-ACP + NADP+  (cytosol)
   Genes: unknown gene

78. 10-methyl-dodecanoyl-ACPmalonyl-[acyl-carrier-protein] C-acyltransferase (decarboxylating)
   10-methyl-dodecanoyl-ACP + H+ + Malonyl-[acyl-carrier protein] -> 12-methyl-3-oxo-tetra-decanoyl-ACP + acyl carrier protein + CO2  (cytosol)
   Genes: g.209880.CDS.1046 and g.209880.CDS.1001

79. 12-methyl-3-oxo-tetra-decanoyl-ACPNADP+ oxidoreductase
   12-methyl-3-oxo-tetra-decanoyl-ACP + H+ + NADPH <-> 12-methyl-3-hydroxy-tetra-decanoyl-ACP + NADP+  (cytosol)
   Genes: g.209880.CDS.1156 or g.209880.CDS.676

80. 12-methyl-3-hydroxy-tetra-decanoyl-ACP hydro-lyase
   12-methyl-3-hydroxy-tetra-decanoyl-ACP -> 12-methyl-trans-tetra-dec-2-enoyl-ACP + H2O  (cytosol)
   Genes: g.209880.CDS.978

81. 12-methyl-trans-tetra-dec-2-enoyl-ACPNAD+ oxidoreductase (A-specific)
   12-methyl-trans-tetra-dec-2-enoyl-ACP + H+ + NADH -> 12-methyl-tetra-decanoyl-ACP + NAD+  (cytosol)
   Genes: unknown gene

82. 12-methyl-tetra-decanoyl-ACPmalonyl-[acyl-carrier-protein] C-acyltransferase (decarboxylating)
   12-methyl-tetra-decanoyl-ACP + H+ + Malonyl-[acyl-carrier protein] -> 14-methyl-3-oxo-hexa-decanoyl-ACP + acyl carrier protein + CO2  (cytosol)
   Genes: g.209880.CDS.1046 and g.209880.CDS.1001

83. 14-methyl-3-oxo-hexa-decanoyl-ACPNADP+ oxidoreductase
   14-methyl-3-oxo-hexa-decanoyl-ACP + H+ + NADPH <-> 14-methyl-3-hydroxy-hexa-decanoyl-ACP + NADP+  (cytosol)
   Genes: g.209880.CDS.1156 or g.209880.CDS.676

84. 14-methyl-3-hydroxy-hexa-decanoyl-ACP hydro-lyase
   14-methyl-3-hydroxy-hexa-decanoyl-ACP -> 14-methyl-trans-hexa-dec-2-enoyl-ACP + H2O  (cytosol)
   Genes: g.209880.CDS.978

85. 14mtpalm2eACP[c][e]:nad[c]P+ oxidoreductase (A-specific)
   14-methyl-trans-hexa-dec-2-enoyl-ACP + H+ + NADPH -> 14-methyl-hexa-decanoyl-ACP + NADP+  (cytosol)
   Genes: unknown gene

86. 4-methyl-pentanoyl-ACPmalonyl-[acyl-carrier-protein] C-acyltransferase (decarboxylating)
   4-methyl-pentanoyl-ACP + H+ + Malonyl-[acyl-carrier protein] -> 6-methyl-3-oxo-heptanoyl-ACP + acyl carrier protein + CO2  (cytosol)
   Genes: g.209880.CDS.1046 and g.209880.CDS.1001

87. 6-methyl-3-oxo-heptanoyl-ACPNADP+ oxidoreductase
   6-methyl-3-oxo-heptanoyl-ACP + H+ + NADPH <-> 6-methyl-3-hydroxy-heptanoyl-ACP + NADP+  (cytosol)
   Genes: g.209880.CDS.1156 or g.209880.CDS.676

88. 6-methyl-3-hydroxy-heptanoyl-ACP hydro-lyase
   6-methyl-3-hydroxy-heptanoyl-ACP -> 6-methyl-trans-hept-2-enoyl-ACP + H2O  (cytosol)
   Genes: g.209880.CDS.978

89. 6-methyl-heptanoyl-ACPmalonyl-[acyl-carrier-protein] C-acyltransferase (decarboxylating)
   6-methyl-heptanoyl-ACP + H+ + Malonyl-[acyl-carrier protein] -> 8-methyl-3-oxo-nonanoyl-ACP + acyl carrier protein + CO2  (cytosol)
   Genes: g.209880.CDS.1046 and g.209880.CDS.1001

90. 8-methyl-3-oxo-nonanoyl-ACPNADP+ oxidoreductase
   8-methyl-3-oxo-nonanoyl-ACP + H+ + NADPH <-> 8-methyl-3-hydroxy-nonanoyl-ACP + NADP+  (cytosol)
   Genes: g.209880.CDS.676 or g.209880.CDS.1156

91. 8-methyl-3-hydroxy-nonanoyl-ACP hydro-lyase
   8-methyl-3-hydroxy-nonanoyl-ACP -> 8-methyl-trans-non-2-enoyl-ACP + H2O  (cytosol)
   Genes: g.209880.CDS.978

92. 8-methyl-nonanoyl-ACPmalonyl-[acyl-carrier-protein] C-acyltransferase (decarboxylating)
   8-methyl-nonanoyl-ACP + H+ + Malonyl-[acyl-carrier protein] -> 10-methyl-3-oxo-undecanoyl-ACP + acyl carrier protein + CO2  (cytosol)
   Genes: g.209880.CDS.1001 and g.209880.CDS.1046

93. 10-methyl-3-oxo-undecanoyl-ACPNADP+ oxidoreductase
   10-methyl-3-oxo-undecanoyl-ACP + H+ + NADPH <-> 10-methyl-3-hydroxy-undecanoyl-ACP + NADP+  (cytosol)
   Genes: g.209880.CDS.1156 or g.209880.CDS.676

94. 10-methyl-3-hydroxy-undecanoyl-ACP hydro-lyase
   10-methyl-3-hydroxy-undecanoyl-ACP -> 10-methyl-trans-undec-2-enoyl-ACP + H2O  (cytosol)
   Genes: g.209880.CDS.978

95. 3-hydroxyacyl-CoA ((R)-3-hydroxybutanoyl-CoA)
   (R)-3-hydroxybutanoyl-CoA(4-) <-> crotonoyl-CoA(4-) + H2O  (cytosol)

96. 3-hydroxyacyl-CoA dehydratase (3-hydroxybutanoyl-CoA), EC 4.2.1.150, 4.2.1.17, 4.2.1.55
   (S)-3-hydroxybutanoyl-CoA(4-) <-> crotonoyl-CoA(4-) + H2O  (cytosol)

97. fatty-acid--CoA ligase (tetradecanoate)
   ATP + CoA + tetradecanoate (n-C14:0) <-> AMP + Diphosphate + Tetradecanoyl-CoA (n-C14:0CoA)  (cytosol)
   Genes: g.209880.CDS.757 or g.209880.CDS.690 or g.209880.CDS.892 or g.209880.CDS.548 or g.209880.CDS.137

98. fatty-acid--CoA ligase (hexadecanoate), EC 6.2.1.3
   ATP + CoA + Hexadecanoate (n-C16:0) <-> AMP + Palmitoyl-CoA (n-C16:0CoA) + Diphosphate  (cytosol)
   Genes: g.209880.CDS.892 or g.209880.CDS.690 or g.209880.CDS.757 or g.209880.CDS.548 or g.209880.CDS.137

99. Fatty-Acid- Coenzyme A Ligase (Hexadecenoate)
   ATP + CoA + Hexadecenoate (n-C16:1) <-> AMP + Hexadecenoyl-CoA (n-C16:1CoA) + Diphosphate  (cytosol)
   Genes: g.209880.CDS.690 or g.209880.CDS.892 or g.209880.CDS.757 or g.209880.CDS.137 or g.209880.CDS.548

100. fatty-acid--CoA ligase (octadecanoate), EC 6.2.1.3
   ATP + CoA + octadecanoate (n-C18:0) <-> AMP + Diphosphate + Stearoyl-CoA (n-C18:0CoA)  (cytosol)
   Genes: g.209880.CDS.548 or g.209880.CDS.137 or g.209880.CDS.757 or g.209880.CDS.892 or g.209880.CDS.690

101. fatty-acid--CoA ligase (octadecenoate)
   ATP + CoA + octadecenoate (n-C18:1) <-> AMP + Octadecenoyl-CoA (n-C18:1CoA) + Diphosphate  (cytosol)
   Genes: g.209880.CDS.892 or g.209880.CDS.690 or g.209880.CDS.757 or g.209880.CDS.548 or g.209880.CDS.137

102. fatty-acid--CoA ligase (ANTEISO15)
   ATP + CoA + Fatty acid (Anteiso-C15:0) <-> fa4coa,Anteiso-C15:0 CoA Anteisopentadecanoyl-CoA + AMP + Diphosphate  (cytosol)
   Genes: g.209880.CDS.757 or g.209880.CDS.892 or g.209880.CDS.690 or g.209880.CDS.548 or g.209880.CDS.137

103. fatty-acid--CoA ligase (ANTEISO17)
   ATP + CoA + Fatty acid (Anteiso-C17:0) <-> fa12coa,Anteiso-C17:0 CoA Anteisoheptadecanoyl-CoA + AMP + Diphosphate  (cytosol)
   Genes: g.209880.CDS.757 or g.209880.CDS.892 or g.209880.CDS.690 or g.209880.CDS.548 or g.209880.CDS.137

104. fatty-acid--CoA ligase (ISO14)
   ATP + CoA + Fatty acid (Iso-C14:0) <-> AMP + fa1coa,Iso-C14:0 CoA Isotetradecanoyl-CoA + Diphosphate  (cytosol)
   Genes: g.209880.CDS.548 or g.209880.CDS.137 or g.209880.CDS.757 or g.209880.CDS.690 or g.209880.CDS.892

105. fatty-acid--CoA ligase (ISO15)
   ATP + CoA + Fatty acid (Iso-C15:0) <-> AMP + fa3coa,Iso-C15:0 CoA Isopentadecanoyl-CoA + Diphosphate  (cytosol)
   Genes: g.209880.CDS.137 or g.209880.CDS.548 or g.209880.CDS.757 or g.209880.CDS.690 or g.209880.CDS.892

106. fatty-acid--CoA ligase (ISO16)
   ATP + CoA + Fatty acid (iso-C16:0) <-> AMP + fa6coa,Iso-C16:0 CoA Isohexadecanoyl-CoA + Diphosphate  (cytosol)
   Genes: g.209880.CDS.137 or g.209880.CDS.548 or g.209880.CDS.757 or g.209880.CDS.690 or g.209880.CDS.892

107. fatty-acid--CoA ligase (ISO17)
   ATP + CoA + Fatty acid (Iso-C17:0) <-> AMP + fa11coa, Iso-C17:0 CoA Isoheptadecanoyl-CoA + Diphosphate  (cytosol)
   Genes: g.209880.CDS.892 or g.209880.CDS.690 or g.209880.CDS.757 or g.209880.CDS.137 or g.209880.CDS.548

108. 3-hydroxyacyl-CoA dehydrogenase (acetoacetyl-CoA), EC 1.1.1.35
   Acetoacetyl-CoA + H+ + NADH <-> (S)-3-hydroxybutanoyl-CoA(4-) + NAD+  (cytosol)

109. beta-ketoacyl-ACP synthase, EC 2.3.1.-, 2.3.1.179, 2.3.1.180
   Acetyl-ACP + H+ + Malonyl-[acyl-carrier protein] -> acyl carrier protein + Acetoacetyl-ACP + CO2  (cytosol)
   Genes: g.209880.CDS.1001 and g.209880.CDS.1046

110. 3-oxoacyl-[acyl-carrier-protein] reductase (n-C4:0), EC 1.1.1.100
   Acetoacetyl-ACP + H+ + NADPH <-> (3R)-3-Hydroxyacyl-[acyl-carrier protein] + NADP+  (cytosol)
   Genes: g.209880.CDS.1156 or g.209880.CDS.676

111. 3-hydroxyacyl-[acyl-carrier-protein] dehydratase (n-C4:0), EC 4.2.1.58
   (3R)-3-Hydroxyacyl-[acyl-carrier protein] -> But-2-enoyl-[acyl-carrier protein] + H2O  (cytosol)
   Genes: g.209880.CDS.978

112. enoyl-[acyl-carrier-protein] reductase (NADH) (n-C4:0), EC 2.3.1.-
   But-2-enoyl-[acyl-carrier protein] + H+ + NADH -> Butyryl-ACP (n-C4:0ACP) + NAD+  (cytosol)

113. 3-oxoacyl-[acyl-carrier-protein] synthase (n-C6:0), EC 2.3.1.86
   Butyryl-ACP (n-C4:0ACP) + H+ + Malonyl-[acyl-carrier protein] -> 3-Oxohexanoyl-[acyl-carrier protein] + acyl carrier protein + CO2  (cytosol)
   Genes: g.209880.CDS.1001 and g.209880.CDS.1046

114. 3-oxoacyl-[acyl-carrier-protein] reductase (n-C6:0), EC 1.1.1.100, 2.3.1.-, 2.3.1.85
   3-Oxohexanoyl-[acyl-carrier protein] + H+ + NADPH <-> (R)-3-Hydroxyhexanoyl-[acyl-carrier protein] + NADP+  (cytosol)
   Genes: g.209880.CDS.676 or g.209880.CDS.1156

115. 3-hydroxyacyl-[acyl-carrier-protein] dehydratase (n-C6:0), EC 2.3.1.-, 2.3.1.85, 2.3.1.86
   (R)-3-Hydroxyhexanoyl-[acyl-carrier protein] -> H2O + trans-Hex-2-enoyl-[acyl-carrier protein]  (cytosol)
   Genes: g.209880.CDS.978

116. enoyl-[acyl-carrier-protein] reductase (NADH) (n-C6:0), EC 2.3.1.-
   H+ + NADH + trans-Hex-2-enoyl-[acyl-carrier protein] -> Hexanoyl-ACP (n-C6:0ACP) + NAD+  (cytosol)

117. 3-oxoacyl-[acyl-carrier-protein] synthase (n-C8:0), EC 2.3.1.86
   H+ + Hexanoyl-ACP (n-C6:0ACP) + Malonyl-[acyl-carrier protein] -> 3-Oxooctanoyl-[acyl-carrier protein] + acyl carrier protein + CO2  (cytosol)
   Genes: g.209880.CDS.1046 and g.209880.CDS.1001

118. 3-oxoacyl-[acyl-carrier-protein] reductase (n-C8:0), EC 1.1.1.100, 2.3.1.-, 2.3.1.85
   3-Oxooctanoyl-[acyl-carrier protein] + H+ + NADPH <-> (R)-3-Hydroxyoctanoyl-[acyl-carrier protein] + NADP+  (cytosol)
   Genes: g.209880.CDS.676 or g.209880.CDS.1156

119. 3-hydroxyacyl-[acyl-carrier-protein] dehydratase (n-C8:0), EC 2.3.1.-, 2.3.1.85, 2.3.1.86
   (R)-3-Hydroxyoctanoyl-[acyl-carrier protein] -> H2O + trans-Oct-2-enoyl-[acyl-carrier protein]  (cytosol)
   Genes: g.209880.CDS.978

120. enoyl-[acyl-carrier-protein] reductase (NADH) (n-C8:0), EC 2.3.1.-
   H+ + NADH + trans-Oct-2-enoyl-[acyl-carrier protein] -> NAD+ + Octanoyl-ACP (n-C8:0ACP)  (cytosol)

121. 3-oxoacyl-[acyl-carrier-protein] synthase (n-C10:0), EC 2.3.1.86
   H+ + Malonyl-[acyl-carrier protein] + Octanoyl-ACP (n-C8:0ACP) -> 3-Oxodecanoyl-[acyl-carrier protein] + acyl carrier protein + CO2  (cytosol)
   Genes: g.209880.CDS.1046 and g.209880.CDS.1001

122. 3-oxoacyl-[acyl-carrier-protein] reductase (n-C10:0), EC 1.1.1.100, 2.3.1.-, 2.3.1.85
   3-Oxodecanoyl-[acyl-carrier protein] + H+ + NADPH <-> (R)-3-Hydroxydecanoyl-[acyl-carrier protein] + NADP+  (cytosol)
   Genes: g.209880.CDS.1156 or g.209880.CDS.676

123. 3-hydroxyacyl-[acyl-carrier-protein] dehydratase (n-C10:0), EC 2.3.1.-, 2.3.1.85, 2.3.1.86
   (R)-3-Hydroxydecanoyl-[acyl-carrier protein] -> H2O + trans-Dec-2-enoyl-[acyl-carrier protein]  (cytosol)
   Genes: g.209880.CDS.978

124. enoyl-[acyl-carrier-protein] reductase (NADH) (n-C10:0), EC 2.3.1.-
   H+ + NADH + trans-Dec-2-enoyl-[acyl-carrier protein] -> Decanoyl-ACP (n-C10:0ACP) + NAD+  (cytosol)

125. 3-oxoacyl-[acyl-carrier-protein] synthase (n-C12:0), EC 2.3.1.86
   Decanoyl-ACP (n-C10:0ACP) + H+ + Malonyl-[acyl-carrier protein] -> 3-Oxododecanoyl-[acyl-carrier protein] + acyl carrier protein + CO2  (cytosol)
   Genes: g.209880.CDS.1001 and g.209880.CDS.1046

126. 3-oxoacyl-[acyl-carrier-protein] reductase (n-C12:0), EC 1.1.1.100, 2.3.1.-, 2.3.1.85
   3-Oxododecanoyl-[acyl-carrier protein] + H+ + NADPH <-> (R)-3-Hydroxydodecanoyl-[acyl-carrier protein] + NADP+  (cytosol)
   Genes: g.209880.CDS.1156 or g.209880.CDS.676

127. 3-hydroxyacyl-[acyl-carrier-protein] dehydratase (n-C12:0), EC 2.3.1.-, 2.3.1.85, 2.3.1.86
   (R)-3-Hydroxydodecanoyl-[acyl-carrier protein] -> H2O + trans-Dodec-2-enoyl-[acyl-carrier protein]  (cytosol)
   Genes: g.209880.CDS.978

128. enoyl-[acyl-carrier-protein] reductase (NADH) (n-C12:0), EC 2.3.1.-
   H+ + NADH + trans-Dodec-2-enoyl-[acyl-carrier protein] -> Dodecanoyl-ACP (n-C12:0ACP) + NAD+  (cytosol)